GCA_001314995.1 (dienerlab/2026_strain_course): ethanol degradation I
Organism: an organism or community that the file does not name
20 reactions and 4 genes.

- NAD + Ethanol ⇌ H+ + NADH + Acetaldehyde in the cytosol. Ethanol:NAD+ oxidoreductase (EC 1.1.1.1), encoded by CP012938_1_3824.
- NAD + CoA + Acetaldehyde ⇌ H+ + NADH + Acetyl-CoA in the cytosol. acetaldehyde:NAD+ oxidoreductase (CoA-acetylating) (EC 1.2.1.10), no gene assigned.
- NAD + Glycerol ⇌ H+ + NADH + D-Glyceraldehyde in the cytosol. Glycerol:NAD+ oxidoreductase (EC 1.1.1.21), encoded by CP012938_1_10 or CP012938_1_1422 or CP012938_1_2679 or CP012938_1_3824.
- NAD + CoA + Butanal ⇌ H+ + NADH + Butyryl-CoA in the cytosol. butanal:NAD+ oxidoreductase (CoA-acylating) (EC 1.2.1.10), no gene assigned.
- NAD + Retinol ⇌ H+ + NADH + Retinal in the cytosol. Retinol:NAD+ oxidoreductase (EC 1.1.1.1), encoded by CP012938_1_3824.
- NADH + Mevaldate → NAD + Mevalonic acid in the cytosol. (R)-Mevalonate:NAD+ oxidoreductase (EC 1.1.1.1), encoded by CP012938_1_3824.
- H+ + NADH + Propanal ⇌ NAD + Optal in the cytosol. Propane-1,3-diol:NAD+ 1-oxidoreductase (EC 1.1.1.1), encoded by CP012938_1_3824.
- NAD + 2-phenylethanol ⇌ H+ + NADH + alpha-Tolualdehyde in the cytosol. Phenylethylalcohol:NAD+ oxidoreductase (EC 1.1.1.1), encoded by CP012938_1_3824.
- NAD + Tyrosol ⇌ H+ + NADH + 4-Hydroxyphenylacetaldehyde in the cytosol. 4-Hydroxyphenylethanol:NAD+ oxidoreductase (EC 1.1.1.1), encoded by CP012938_1_3824.
- NAD + 5beta-Cholestane-3alpha,7alpha,26-triol ⇌ H+ + NADH + 3alpha,7alpha-Dihydroxy-5beta-cholestan-26-al in the cytosol. rxn03282 (EC 1.1.1.1), encoded by CP012938_1_3824.
- NAD + 3,4-Dihydroxyphenylethyleneglycol ⇌ H+ + NADH + 3,4-Dihydroxymandelaldehyde in the cytosol. 3,4-Dihydroxyphenylethyleneglycol:NAD+ oxidoreductase (EC 1.1.1.1), encoded by CP012938_1_3824.
- NAD + Isoamyl alcohol ⇌ H+ + NADH + 3-Methylbutanal in the cytosol. 3-Methylbutanol:NAD(P) oxidoreductase (EC 1.1.1.1), encoded by CP012938_1_3824.
- NAD + 1-Naphthalenemethanol ⇌ H+ + NADH + 1-Naphthaldehyde in the cytosol. 1-hydroxymethylnaphthalene:NAD+ oxidoreductase (EC 1.1.1.1), encoded by CP012938_1_3824.
- NAD + (2-Naphthyl)methanol ⇌ H+ + NADH + 2-Naphthaldehyde in the cytosol. (2-naphthyl)methanol:NAD+ oxidoreductase (EC 1.1.1.1), encoded by CP012938_1_3824.
- H+ + NADH + Chloral hydrate → H2O + NAD + Trichloroethanol in the cytosol. Trichloroethanol:NAD+ oxidoreductase (EC 1.1.1.1), encoded by CP012938_1_3824.
- H+ + NADH + Aldophosphamide ⇌ NAD + Alcophosphamide in the cytosol. alcophosphamide:NAD+ oxidoreductase (EC 1.1.1.1), encoded by CP012938_1_3824.
- NAD + 2-Phenyl-1,3-propanediol monocarbamate ⇌ H+ + NADH + 3-Carbamoyl-2-phenylpropionaldehyde in the cytosol. 2-phenyl-1,3-propanediol monocarbamate:NAD+ oxidoreductase (EC 1.1.1.1), encoded by CP012938_1_3824.
- NAD + 4-Hydroxy-5-phenyltetrahydro-1,3-oxazin-2-one ⇌ H+ + NADH + 5-Phenyl-1,3-oxazinane-2,4-dione in the cytosol. 4-hydroxy-5-phenyltetrahydro-1,3-oxazin-2-one:NAD+ oxidoreductase (EC 1.1.1.1), encoded by CP012938_1_3824.
- NAD + trans-3-Chloro-2-propene-1-ol ⇌ H+ + NADH + 3-Chloroallyl aldehyde in the cytosol. trans-3-Chloro-2-propene-1-ol:NAD+ oxidoreductase (EC 1.1.1.1), encoded by CP012938_1_3824.
- NAD + cis-3-Chloro-2-propene-1-ol ⇌ H+ + NADH + cis-3-Chloroallyl aldehyde in the cytosol. cis-3-Chloro-2-propene-1-ol:NAD+ oxidoreductase (EC 1.1.1.1), encoded by CP012938_1_3824.